One subsystem of blankName (saracardoso/Metabolic_Models), a genome-scale metabolic model of Homo sapiens: 29 reactions and 23 genes.

- H+ + NADPH + O2 + pregnenolone → 17alpha-hydroxypregnenolone + H2O + NADP+ in the endoplasmic reticulum. MAR01945 (EC 1.14.99.9), encoded by CYP17A1. Closed in the default model.
- 17alpha-hydroxypregnenolone + NADPH + O2 → acetate + dehydroepiandrosterone + H2O + NADP+ in the endoplasmic reticulum. MAR01960 (EC 1.14.99.-), encoded by CYP17A1 or BCO2. PMID 7578007, 10049998, 7578007, 10049998. Closed in the default model.
- dehydroepiandrosterone + NAD+ → 5-androstene-3,17-dione + H+ + NADH in the endoplasmic reticulum. MAR01968 (EC 1.1.1.145), encoded by HSD3B1 or HSD3B2.
- 5-androstene-3,17-dione + H+ + NAD+ → 4-androstene-3,17-dione + NADH in the endoplasmic reticulum. MAR01971 (EC 5.3.3.1), encoded by HSD3B1 or HSD3B2. PMID 2243100, 9536209.
- 4-androstene-3,17-dione + H+ + NADPH → NADP+ + testosterone in the endoplasmic reticulum. MAR01974 (EC 1.1.1.62, 1.1.1.64), encoded by HSD17B6 or HSD17B2 or HSD17B1 or HSD17B3 or HSD17B7 or HSD17B12 or AKR1C3 or HSD17B11 or HSD17B8. PMID 10049998. Closed in the default model.
- H+ + NADPH + testosterone → 5-alpha-dihydrotestosterone + NADP+ in the endoplasmic reticulum. MAR01977 (EC 1.3.1.22), encoded by SRD5A3 or SRD5A1 or SRD5A2. PMID 2339109, 1944596, 9208814, 17986282, 9536209.
- 4-androstene-3,17-dione + H+ + NADPH ⇌ 5alpha-androstane-3,17-dione + NADP+ in the endoplasmic reticulum. MAR02015 (EC 1.3.1.22), encoded by SRD5A3 or SRD5A1 or SRD5A2.
- 5alpha-androstane-3,17-dione + H+ + NADH → androsterone + NAD+ in the endoplasmic reticulum. MAR02017 (EC 1.1.1.209, 1.1.1.213, 1.1.1.50), encoded by AKR1C2 or AKR1C1 or AKR1C3 or AKR1C4.
- 5alpha-androstane-3,17-dione + H+ + NADPH → androsterone + NADP+ in the endoplasmic reticulum. MAR02019 (EC 1.1.1.209, 1.1.1.213, 1.1.1.50), encoded by AKR1C2 or AKR1C1 or AKR1C3 or AKR1C4.
- androsterone sulfate + H2O ⇌ androsterone + H+ + sulfate in the cytosol. MAR02020 (EC 3.1.6.2), encoded by STS. PMID 2969800.
- 5-alpha-dihydrotestosterone + H+ + sulfate ⇌ 5alpha-dihydrotestosterone-sulfate + H2O in the cytosol. MAR02025 (EC 3.1.6.2), encoded by STS. PMID 11886493.
- H+ + NADPH + O2 + pregnenolone → 17alpha-hydroxypregnenolone + H2O + NADP+ in the cytosol. MAR01944 (EC 1.14.99.9), encoded by CYP17A1. PMID 10406467.
- 17alpha-hydroxypregnenolone + 2 H+ + 2 NADPH + O2 → acetaldehyde + dehydroepiandrosterone + 2 H2O + 2 NADP+ in the cytosol. MAR01958 (EC 4.1.2.30), encoded by CYP17A1. PMID 10406467, 9536209. Closed in the default model.
- dehydroepiandrosterone + NAD+ → 5-androstene-3,17-dione + H+ + NADH in the cytosol. MAR01967 (EC 1.1.1.145), encoded by HSD3B1 or HSD3B2.
- 5-androstene-3,17-dione + H+ + NAD+ → 4-androstene-3,17-dione + NADH in the cytosol. MAR01970 (EC 5.3.3.1), encoded by HSD3B1 or HSD3B2. PMID 2243100, 9536209.
- 4-androstene-3,17-dione + H+ + NADPH → NADP+ + testosterone in the cytosol. MAR01973 (EC 1.1.1.62, 1.1.1.64), encoded by HSD17B6 or HSD17B2 or HSD17B1 or HSD17B3 or HSD17B7 or HSD17B12 or AKR1C3 or HSD17B11 or HSD17B8. PMID 2197970, 8547185, 8075637, 9536209, 10049998. Closed in the default model.
- H+ + NADPH + testosterone → 5-alpha-dihydrotestosterone + NADP+ in the cytosol. MAR01976 (EC 1.3.1.22), encoded by SRD5A3 or SRD5A1 or SRD5A2. PMID 2339109, 1944596, 9208814, 17986282, 9536209.
- 5-alpha-dihydrotestosterone + H+ + NADPH ⇌ 5alpha-androstane-3alpha,17beta-diol + NADP+ in the cytosol. MAR01978 (EC 1.1.1.50), encoded by AKR1C4. PMID 11134149, 10487690.
- 4-androstene-3,17-dione + H+ + NADPH ⇌ 5alpha-androstane-3,17-dione + NADP+ in the cytosol. MAR02014 (EC 1.3.1.3, 1.3.99.6), encoded by AKR1D1.
- 5alpha-androstane-3,17-dione + H+ + NADH → androsterone + NAD+ in the cytosol. MAR02016 (EC 1.1.1.209, 1.1.1.213, 1.1.1.50), encoded by AKR1C2 or AKR1C1 or AKR1C3 or AKR1C4.
- 5alpha-androstane-3,17-dione + H+ + NADPH → androsterone + NADP+ in the cytosol. MAR02018 (EC 1.1.1.209, 1.1.1.213, 1.1.1.50), encoded by AKR1C2 or AKR1C1 or AKR1C3 or AKR1C4.
- dehydroepiandrosterone + PAPS → dehydroepiandrosterone sulfate + H+ + PAP in the cytosol. MAR01969 (EC 2.8.2.4), encoded by SULT1E1. PMID 7589785, 10049998. Closed in the default model.
- 17alpha-hydroxypregnenolone + NADPH + O2 → acetate + dehydroepiandrosterone + H2O + NADP+ in the cytosol. MAR01959 (EC 1.14.99.-), encoded by CYP17A1 or BCO2. PMID 7578007, 10049998, 7578007, 10049998. Closed in the default model.
- 17alpha-hydroxypregnenolone + PAPS → 17alpha-hydroxypregnenolone sulfate + H+ + PAP in the cytosol. MAR01962 (EC 2.8.2.2), encoded by SULT2B1. PMID 1606923, 10049998.
- 17alpha-hydroxypregnenolone sulfate + H2O → 17alpha-hydroxypregnenolone + H+ + sulfate in the cytosol. MAR01963 (EC 3.1.6.2), encoded by STS. PMID 1606923, 10049998.
- 17alpha-hydroxypregnenolone + NAD+ → H+ + NADH + pregn-5-ene-3,20-dione-17-ol in the cytosol. MAR01982 (EC 1.1.1.145), encoded by HSD3B1 or HSD3B2. PMID 2243100, 2770297, 1944309, 12832414. Closed in the default model.
- pregn-5-ene-3,20-dione-17-ol → 17alpha-hydroxyprogesterone in the cytosol. MAR01983 (EC 5.3.3.1), encoded by HSD3B1 or HSD3B2. PMID 2243100. Closed in the default model.
- PAPS + pregnenolone → H+ + PAP + pregnenolone sulfate in the cytosol. MAR01952 (EC 2.8.2.2), encoded by SULT2B1.
- H2O + pregnenolone sulfate → H+ + pregnenolone + sulfate in the cytosol. MAR01953 (EC 3.1.6.2), encoded by STS. PMID 10049998, 1606923.

Subsystem: Androgen metabolism